Purine metabolism in Acidithiobacillus caldus
Subsystem of Acidithiobacillus_caldus_ac_classic_2_SEED_model (wupeng1998/Acidithiobacillus-Ameehan), a genome-scale metabolic model of Acidithiobacillus caldus. It holds 44 reactions and 41 genes.
The model file names no subsystems; reactions are grouped by the subsystem or pathway that their identifiers have in BiGG, VMH, KEGG or MetaCyc, so a group may be only a fragment of its pathway.

1. IMP diphosphate phospho D ribosyltransferase (rxn00836_c0), EC 2.4.2.8
   PRPP + HYXN -> PPi + H+ + IMP  (cytosol_0)
   Genes: fig|6666666.949559.peg.364

2. IMP:L-aspartate ligase (GDP-forming) (rxn00838_c0), EC 6.3.4.4
   GTP + L-Aspartate + IMP -> Phosphate + GDP + 2 H+ + Adenylosuccinate  (cytosol_0)
   Genes: fig|6666666.949559.peg.2131

3. N6 1 2 dicarboxyethylAMP AMP lyase fumarate forming (rxn00800_c0), EC 4.3.2.2
   Adenylosuccinate <-> AMP + Fumarate  (cytosol_0)
   Genes: fig|6666666.949559.peg.1976 or fig|6666666.949559.peg.1976

4. 1 5 Phosphoribosyl 5 amino 4 N succinocarboxamide imidazole AMP lyase (rxn03136_c0), EC 4.3.2.2
   SAICAR <-> H+ + Fumarate + AICAR  (cytosol_0)
   Genes: fig|6666666.949559.peg.1976 or fig|6666666.949559.peg.1976

5. 10 Formyltetrahydrofolate 5 phosphoribosyl 5 amino 4 imidazolecarboxamide formyltransferase (rxn03137_c0), EC 2.1.2.3
   10-Formyltetrahydrofolate + AICAR <-> Tetrahydrofolate + FAICAR  (cytosol_0)
   Genes: fig|6666666.949559.peg.118 and fig|6666666.949559.peg.118

6. 10 Formyltetrahydrofolate 5 phosphoribosylglycinamide formyltransferase (rxn03004_c0), EC 2.1.2.2
   10-Formyltetrahydrofolate + GAR <-> H+ + Tetrahydrofolate + N-Formyl-GAR  (cytosol_0)
   Genes: fig|6666666.949559.peg.1743 or fig|6666666.949559.peg.1743

7. 5 Phosphoribosylformylglycinamide L glutamine amido ligase ADP forming (rxn03084_c0), EC 6.3.5.3
   H2O + ATP + L-Glutamine + N-Formyl-GAR -> ADP + Phosphate + L-Glutamate + H+ + 5'-Phosphoribosylformylglycinamidine  (cytosol_0)
   Genes: fig|6666666.949559.peg.1978 and fig|6666666.949559.peg.1978 and unknown gene

8. 2 Formamido N1 5 phosphoribosylacetamidine cyclo ligase ADP forming (rxn02937_c0), EC 6.3.3.1
   ATP + 5'-Phosphoribosylformylglycinamidine <-> ADP + Phosphate + H+ + AIR  (cytosol_0)
   Genes: fig|6666666.949559.peg.1744 or fig|6666666.949559.peg.1744

9. IMP 1,2-hydrolase (decyclizing) (rxn00832_c0), EC 2.1.2.3, 3.5.4.10
   H2O + IMP <-> FAICAR  (cytosol_0)
   Genes: fig|6666666.949559.peg.118 and fig|6666666.949559.peg.118

10. IMP:NAD+ oxidoreductase (rxn00834_c0), EC 1.1.1.205
   H2O + NAD + IMP <-> NADH + H+ + XMP  (cytosol_0)
   Genes: fig|6666666.949559.peg.98

11. Xanthosine-5'-phosphate:L-glutamine amido-ligase (AMP-forming) (rxn00917_c0), EC 6.3.5.2
   H2O + ATP + L-Glutamine + XMP -> PPi + AMP + L-Glutamate + 3 H+ + GMP  (cytosol_0)
   Genes: fig|6666666.949559.peg.97

12. ATP GMP phosphotransferase (rxn00239_c0), EC 2.7.4.8
   ATP + H+ + GMP <-> ADP + GDP  (cytosol_0)
   Genes: fig|6666666.949559.peg.1708 or fig|6666666.949559.peg.1708

13. guanosine 3 5 bisdiphosphate 3 diphosphohydrolase (rxn00242_c0), EC 3.1.7.2
   H2O + Guanosine 3',5'-bis(diphosphate) -> PPi + GDP  (cytosol_0)
   Genes: fig|6666666.949559.peg.1710

14. ATP:AMP phosphotransferase (rxn00097_c0), EC 2.7.4.3
   ATP + AMP + H+ <-> 2 ADP  (cytosol_0)
   Genes: fig|6666666.949559.peg.1329

15. 1-(5-Phospho-D-ribosyl)-5-amino-4-imidazolecarboxylate carboxy-lyase (rxn02938_c0), EC 4.1.1.21
   H+ + 5'-Phosphoribosyl-4-carboxy-5-aminoimidazole -> CO2 + AIR  (cytosol_0)
   Genes: (fig|6666666.949559.peg.503 and fig|6666666.949559.peg.504) or fig|6666666.949559.peg.503 or fig|6666666.949559.peg.504

16. Adenosine ribohydrolase (rxn00927_c0), EC 3.2.2.1, 3.2.2.7, 3.2.2.8
   H2O + Adenosine <-> D-Ribose + Adenine  (cytosol_0)
   Genes: fig|6666666.949559.peg.1200 or fig|6666666.949559.peg.1859

17. AMP diphosphate phospho D ribosyltransferase (rxn00139_c0), EC 2.4.2.7, 2.4.2.8
   PRPP + Adenine -> PPi + AMP + H+  (cytosol_0)
   Genes: fig|6666666.949559.peg.117

18. 5 phosphoribosylamine diphosphate phospho alpha D ribosyltransferase glutamate amidating (rxn00790_c0), EC 2.4.2.14
   H2O + L-Glutamine + PRPP -> PPi + L-Glutamate + H+ + 5-Phosphoribosylamine  (cytosol_0)
   Genes: fig|6666666.949559.peg.2007 or fig|6666666.949559.peg.1085

19. 5-Phospho-D-ribosylamine:glycine ligase (ADP-forming) (rxn02895_c0), EC 6.3.4.13
   ATP + Glycine + 5-Phosphoribosylamine -> ADP + Phosphate + H+ + GAR  (cytosol_0)
   Genes: fig|6666666.949559.peg.119

20. ATP GDP phosphotransferase (rxn00237_c0), EC 2.7.4.6
   ATP + GDP <-> ADP + GTP  (cytosol_0)
   Genes: fig|6666666.949559.peg.2155

21. P1 P4 bis5 adenosyl tetraphosphate nucleotidebisphosphohydrolase (rxn00095_c0), EC 3.6.1.41
   H2O + AppppA -> 2 ADP  (cytosol_0)
   Genes: fig|6666666.949559.peg.1775

22. GMP diphosphate 5 phospho alpha D ribosyltransferase (rxn00915_c0), EC 2.4.2.22, 2.4.2.7, 2.4.2.8
   PRPP + Guanine -> PPi + H+ + GMP  (cytosol_0)
   Genes: fig|6666666.949559.peg.364

23. 1 5 Phosphoribosyl 5 amino 4 carboxyimidazole L aspartate ligase ADP forming (rxn03147_c0), EC 6.3.2.6
   ATP + L-Aspartate + 5'-Phosphoribosyl-4-carboxy-5-aminoimidazole -> ADP + Phosphate + H+ + SAICAR  (cytosol_0)
   Genes: fig|6666666.949559.peg.1977 or fig|6666666.949559.peg.1744

24. XMP:pyrophosphate phosphoribosyltransferase (rxn01544_c0), EC 2.4.2.22, 2.4.2.8
   PRPP + XAN -> PPi + H+ + XMP  (cytosol_0)
   Genes: fig|6666666.949559.peg.364

25. ATP IDP phosphotransferase (rxn00515_c0), EC 2.7.4.6
   ATP + IDP <-> ADP + ITP  (cytosol_0)
   Genes: fig|6666666.949559.peg.2155

26. Ureidoglycine aminohydrolase (rxn03842_c0), EC 3.5.3.-, 3.5.3.26
   H2O + Ureidoglycine <-> NH3 + Ureidoglycolate  (cytosol_0)
   Genes: fig|6666666.949559.peg.1582

27. ATP:deoxyadenosine 5'-phosphotransferase (rxn01508_c0), EC 2.7.1.76
   ATP + Deoxyadenosine <-> ADP + H+ + dAMP  (cytosol_0)
   Genes: fig|6666666.949559.peg.104 and fig|6666666.949559.peg.104

28. ATP dAMP phosphotransferase (rxn01127_c0), EC 2.7.4.11, 2.7.4.3
   ATP + H+ + dAMP <-> ADP + dADP  (cytosol_0)
   Genes: fig|6666666.949559.peg.1329

29. ATP dADP phosphotransferase (rxn00839_c0), EC 2.7.4.6
   ATP + dADP <-> ADP + dATP  (cytosol_0)
   Genes: fig|6666666.949559.peg.2155

30. 2 Deoxyadenosine 5 diphosphate oxidized thioredoxin 2 oxidoreductase (rxn05231_c0), EC 1.17.4.1
   ADP + trdrd -> H2O + dADP + trdox  (cytosol_0)
   Genes: fig|6666666.949559.peg.468 or fig|6666666.949559.peg.467

31. ATP:sulfate adenylyltransferase (rxn00379_c0), EC 2.7.7.4
   ATP + Sulfate <-> PPi + APS  (cytosol_0)
   Genes: fig|6666666.949559.peg.116

32. ATP:adenylylsulfate 3'-phosphotransferase (rxn00361_c0), EC 2.7.1.25
   ATP + APS <-> ADP + 3-phosphoadenylylsulfate + H+  (cytosol_0)
   Genes: fig|6666666.949559.peg.116 or fig|6666666.949559.peg.115

33. ATP GTP 3 diphosphotransferase (rxn00303_c0), EC 2.7.6.5
   ATP + GTP <-> AMP + 2 H+ + Guanosine 5'-triphosphate,3'-diphosphate  (cytosol_0)
   Genes: fig|6666666.949559.peg.1710

34. ATP diphosphate lyase cyclizing 3 5 cyclic AMP forming (rxn00065_c0), EC 4.6.1.1
   ATP -> PPi + H+ + cAMP  (cytosol_0)
   Genes: fig|6666666.949559.peg.2308 or fig|6666666.949559.peg.2308

35. Urea amidohydrolase (rxn00101_c0), EC 3.5.1.5
   H2O + 2 H+ + Urea -> CO2 + 2 NH3  (cytosol_0)
   Genes: (fig|6666666.949559.peg.606 and fig|6666666.949559.peg.605 and fig|6666666.949559.peg.604) or (fig|6666666.949559.peg.608 and fig|6666666.949559.peg.607 and fig|6666666.949559.peg.609 and fig|6666666.949559.peg.603)

36. ATP:adenosine 5'-phosphotransferase (rxn00134_c0), EC 2.7.1.20, 2.7.1.74
   ATP + Adenosine <-> ADP + AMP + H+  (cytosol_0)
   Genes: fig|6666666.949559.peg.773

37. 2 Deoxyguanosine 5 diphosphate oxidized thioredoxin 2 oxidoreductase (rxn05233_c0), EC 1.17.4.1
   GDP + trdrd -> H2O + dGDP + trdox  (cytosol_0)
   Genes: fig|6666666.949559.peg.468 or fig|6666666.949559.peg.467

38. ATP:(d)GMP phosphotransferase (rxn01509_c0), EC 2.7.4.12, 2.7.4.8
   ATP + H+ + dGMP <-> ADP + dGDP  (cytosol_0)
   Genes: fig|6666666.949559.peg.1708 or fig|6666666.949559.peg.1708

39. ATP dGDP phosphotransferase (rxn01353_c0), EC 2.7.4.6
   ATP + dGDP <-> ADP + dGTP  (cytosol_0)
   Genes: fig|6666666.949559.peg.2155

40. dGTP triphosphohydrolase (rxn01352_c0), EC 3.1.5.1
   H2O + dGTP <-> Deoxyguanosine + Triphosphate  (cytosol_0)
   Genes: fig|6666666.949559.peg.1799

41. ATP:deoxyguanosine 5'-phosphotransferase (rxn01444_c0), EC 2.7.1.113
   ATP + Deoxyguanosine <-> ADP + H+ + dGMP  (cytosol_0)
   Genes: (fig|6666666.949559.peg.104 and fig|6666666.949559.peg.104) or fig|6666666.949559.peg.104

42. 5-Hydroxyisourate amidohydrolase (rxn04453_c0), EC 3.5.2.17
   H2O + 5-Hydroxyisourate -> H+ + 5-Hydroxy-2-oxo-4-ureido-2,5-dihydro-1H-imidazole-5-carboxylate  (cytosol_0)
   Genes: fig|6666666.949559.peg.820 or fig|6666666.949559.peg.708

43. rxn04457 (rxn04457_c0)
   5-Hydroxy-2-oxo-4-ureido-2,5-dihydro-1H-imidazole-5-carboxylate -> CO2 + (R)-Allantoin  (cytosol_0)
   Genes: unknown gene

44. rxn03323 (rxn03323_c0), EC 3.5.3.-
   H2O + 2 H+ + 5-Ureido-4-imidazole carboxylate <-> CO2 + NH3 + 5-Amino-4-imidazole carboxylate  (cytosol_0)
   Genes: fig|6666666.949559.peg.1582